Valine, leucine, and isoleucine metabolism in an organism or community that the file does not name
Subsystem of SRR9220419.asm1 (Gibbons-Lab/2021_microbiome_course_data), a genome-scale metabolic model of an organism or community that the file does not name. It holds 18 reactions and 7 genes.
The model file names no subsystems; reactions are grouped by the subsystem or pathway that their identifiers have in BiGG, VMH, KEGG or MetaCyc, so a group may be only a fragment of its pathway.

1. Acyl CoA dehydrogenase  isobutyryl CoA, EC 1.3.99.2
   2 Isobutyryl-CoA + O2 -> 2 2-Methylprop-2-enoyl-CoA + 2 H2O  (cytosol)
   MetaNetX MNXR95362

2. IBHH
   2 methylbutyraldehyde + NADH <-> H+ + Isobutanol + NAD+  (cytosol)
   Genes: k141_0_25 or k141_61_108

3. Isoleucine transaminase, EC 2.6.1.42
   2-Oxoglutarate + L-Isoleucine <-> (S)-3-Methyl-2-oxopentanoate + L-Glutamate  (cytosol)
   Genes: k141_50_66
   Rhea 24801, 24802; KEGG R02199; MetaNetX MNXR96228

4. Leucine transaminase, EC 2.6.1.42, 2.6.1.6, 2.6.1.67
   2-Oxoglutarate + L-Leucine <-> 4-Methyl-2-oxopentanoate + L-Glutamate  (cytosol)
   Genes: k141_50_66
   Rhea 18321, 18322; KEGG R01090; MetaNetX MNXR96229

5. Valine transaminase, EC 2.6.1.42, 2.6.1.6
   2-Oxoglutarate + L-Valine <-> 3-Methyl-2-oxobutanoate + L-Glutamate  (cytosol)
   Genes: k141_19_34 or k141_50_66
   Rhea 24813, 24814; KEGG R01214; MetaNetX MNXR96230

6. 2-isopropylmalate synthase, EC 2.3.3.13
   3-Methyl-2-oxobutanoate + Acetyl-CoA + H2O -> 3-Carboxy-3-hydroxy-4-methylpentanoate + CoA + H+  (cytosol)
   Rhea 21524, 21525; KEGG R01213; MetaNetX MNXR100879

7. 2-isopropylmalate hydratase, EC 4.2.1.33
   2-Isopropylmaleate + H2O <-> 3-Carboxy-3-hydroxy-4-methylpentanoate  (cytosol)
   Rhea 16293, 16294; KEGG R03968; MetaNetX MNXR100826

8. Valine-pyruvate aminotransferase, EC 2.6.1.66
   3-Methyl-2-oxobutanoate + L-Alanine <-> Pyruvate + L-Valine  (cytosol)
   Genes: k141_35_205
   Rhea 22912, 22913; KEGG R01215; MetaNetX MNXR105217

9. 2-aceto-2-hydroxybutanoate synthase, EC 2.2.1.6
   2-Oxobutanoate + H+ + Pyruvate -> (S)-2-Aceto-2-hydroxybutanoate + CO2  (cytosol)
   Rhea 27654, 27655; KEGG R08648; MetaNetX MNXR95260

10. Ketol-acid reductoisomerase (2-Acetolactate), EC 1.1.1.86
   (S)-2-Aceto-2-hydroxybutanoate + H+ + NADPH <-> (R)-2,3-Dihydroxy-3-methylpentanoate + NADP+  (cytosol)
   Rhea 13493, 13494; MetaNetX MNXR100902

11. Dihydroxy-acid dehydratase (2,3-dihydroxy-3-methylpentanoate), EC 4.2.1.9
   (R)-2,3-Dihydroxy-3-methylpentanoate -> (S)-3-Methyl-2-oxopentanoate + H2O  (cytosol)
   Rhea 27694, 27695; KEGG R05070; MetaNetX MNXR97359

12. 3-isopropylmalate dehydrogenase, EC 1.1.1.85
   3-Carboxy-2-hydroxy-4-methylpentanoate + NAD+ -> 3-Carboxy-4-methyl-2-oxopentanoate + H+ + NADH  (cytosol)
   Genes: k141_35_14
   Rhea 10892, 10893; KEGG R04426; MetaNetX MNXR100878

13. 2-Oxo-4-methyl-3-carboxypentanoate decarboxylation, EC 1.1.1.85
   3-Carboxy-4-methyl-2-oxopentanoate + H+ -> 4-Methyl-2-oxopentanoate + CO2  (cytosol)
   Genes: k141_35_14 (can also be spontaneous)
   Rhea 25078, 25079; KEGG R01652; MetaNetX MNXR102180

14. 3-isopropylmalate dehydratase, EC 4.2.1.33
   3-Carboxy-2-hydroxy-4-methylpentanoate <-> 2-Isopropylmaleate + H2O  (cytosol)
   Rhea 10676, 10677; KEGG R04001; MetaNetX MNXR100827

15. Methylmalonate semialdehyde dehydrogenase, EC 1.2.1.27
   2-Methyl-3-oxopropanoate + CoA + NAD+ -> CO2 + NADH + Propanoyl-CoA  (cytosol)
   KEGG R00922; MetaNetX MNXR101662

16. L-threonine deaminase, EC 4.3.1.19
   L-Threonine -> 2-Oxobutanoate + Ammonium  (cytosol)
   Genes: k141_38_35
   Rhea 22108, 22109; KEGG R00996; MetaNetX MNXR104714

17. Dihydroxy-acid dehydratase (2,3-dihydroxy-3-methylbutanoate), EC 4.2.1.9
   (R)-2,3-Dihydroxy-3-methylbutanoate -> 3-Methyl-2-oxobutanoate + H2O  (cytosol)
   Rhea 24809, 24810; KEGG R04441; MetaNetX MNXR97358

18. Ketol-acid reductoisomerase (2,3-dihydroxy-3-methylbutanoate), EC 1.1.1.383, 1.1.1.86
   (R)-2,3-Dihydroxy-3-methylbutanoate + NADP+ <-> (S)-2-Acetolactate + H+ + NADPH  (cytosol)
   Rhea 22068, 22069; KEGG R04439; MetaNetX MNXR97523

Genes: k141_0_25, k141_61_108, k141_50_66, k141_35_14, k141_38_35, k141_19_34, k141_35_205